eiAC560 (shakyawar/SupplMaterial_PhD): Inositol phosphate metabolism
Organism: Leishmania major strain Friedlin
8 reactions and 13 genes.
The model file names no subsystems; reactions are grouped by the subsystem or pathway that their identifiers have in BiGG, VMH, KEGG or MetaCyc, so a group may be only a fragment of its pathway.

reaction | equation | compartment | EC | gene rule | PMID
1D-myo-Inositol 3-phosphate phosphohydrolase | H2O + 1D myo Inositol 3 phosphate => Phosphate + myo Inositol + 2 H | cytoplasm | 3.1.3.25 | LmjF17.1390 | -
Phosphatidylinositol 4-kinase | ATP + 0.01 phosphatidyl 1D myo inositol L major => ADP + H + 0.01 1 Phosphatidyl 1D myo inositol 4 phosphate | cytoplasm | 2.7.1.67 | LmjF34.3590 | -
Phosphatidylinositol 4-phosphate 5-kinase | ATP + 0.01 1 Phosphatidyl 1D myo inositol 4 phosphate => ADP + H + 0.01 phosphatidylinositol 4 5 bisphosphate | cytoplasm | 2.7.1.68 | LmjF34.3090 | -
1-phosphatidylinositol-4,5-bisphosphate phosphodiesterase | H2O + 0.01 phosphatidylinositol 4 5 bisphosphate => 1D myo Inositol 1 4 5 trisphosphate + 0.01 1 2 Diacylglycerol L major + H | cytoplasm | 3.1.4.11 | LmjF30.2950 or LmjF35.0040 | -
Inositol-1,4,5-trisphosphate 5-phosphatase | 1D myo Inositol 1 4 5 trisphosphate + H2O => D myo Inositol 1 4 bisphosphate + Phosphate | cytoplasm | 3.1.3.56 | LmjF11.1010 | -
D-myo-Inositol-1,4-bisphosphate 1-phosphohydrolase | D myo Inositol 1 4 bisphosphate + H2O + 2 H => myo Inositol 4 phosphate + Phosphate | cytoplasm | 3.1.3.57 | LmjF31.2920 | -
1D-myo-Inositol 4-phosphate phosphohydrolase | myo Inositol 4 phosphate + H2O => Phosphate + myo Inositol + 2 H | cytoplasm | 3.1.3.25 | LmjF17.1390 | -
1-phosphatidylinositol 3-kinase | ATP + 0.01 phosphatidyl 1D myo inositol L major => 0.01 1 Phosphatidyl 1D myo inositol 3 phosphate + ADP + H | cytoplasm | 2.7.1.137 | ((((LmjF20.1120 or LmjF24.2010) or LmjF34.4530) or LmjF30.1850) or LmjF02.0120) or LmjF34.3940 | -

Genes: LmjF17.1390, LmjF34.3090, LmjF11.1010, LmjF34.3590, LmjF31.2920, LmjF30.2950, LmjF35.0040, LmjF20.1120, LmjF24.2010, LmjF34.4530, LmjF30.1850, LmjF02.0120, LmjF34.3940